One subsystem of The Consensus Genome-Scale Metabolic Model of Yeast (hongzhonglu/digital_cell_course), a genome-scale metabolic model of Saccharomyces cerevisiae S288C: 48 reactions and 5 genes.

1. acetyl-CoA C-acetyltransferase, EC 2.3.1.9
   2 acetyl-CoA <=> acetoacetyl-CoA + CoA  (cytoplasm)
   Genes: ERG10
   KEGG R00238; MetaNetX MNXR95194

2. acetyl-CoA C-acetyltransferase, EC 2.3.1.9
   2 acetyl-CoA <=> acetoacetyl-CoA + CoA  (mitochondrion)
   Genes: ERG10
   KEGG R00238; MetaNetX MNXR95194

3. acyl-CoA oxidase (octadecanoyl-CoA), EC 1.3.3.6
   oxygen + stearoyl-CoA => hydrogen peroxide + trans-octadec-2-enoyl-CoA  (peroxisome)
   Genes: POX1
   MetaNetX MNXR95368

4. 2-enoyl-CoA hydratase (3-hydroxyoctadecanoyl-CoA), EC 1.1.1.n12, 4.2.1.119
   H2O + trans-octadec-2-enoyl-CoA => 3-hydroxyoctadecanoyl-CoA  (peroxisome)
   Genes: FOX2
   Evidence: PMID 12697341
   KEGG R07760; MetaNetX MNXR103466

5. 3-hydroxyacyl-CoA dehydrogenase (3-oxooctadecanoyl-CoA), EC 1.1.1.n12, 4.2.1.119
   3-hydroxyoctadecanoyl-CoA + NAD => 3-oxooctadecanoyl-CoA + H+ + NADH  (peroxisome)
   Genes: FOX2
   Evidence: PMID 12697341
   MetaNetX MNXR126787

6. acetyl-CoA C-acyltransferase (palmitoyl-CoA), EC 2.3.1.16
   3-oxooctadecanoyl-CoA + CoA => acetyl-CoA + palmitoyl-CoA  (peroxisome)
   Genes: POT1
   MetaNetX MNXR95204

7. acyl-CoA oxidase (hexadecanoyl-CoA), EC 1.3.3.6
   oxygen + palmitoyl-CoA => hexadec-2-enoyl-CoA + hydrogen peroxide  (peroxisome)
   Genes: POX1
   MetaNetX MNXR95367

8. 2-enoyl-CoA hydratase (3-hydroxyhexadecanoyl-CoA), EC 1.1.1.n12, 4.2.1.119
   H2O + hexadec-2-enoyl-CoA => (S)-3-hydroxypalmitoyl-CoA  (peroxisome)
   Genes: FOX2
   Evidence: PMID 12697341
   KEGG R04738; MetaNetX MNXR97892

9. 3-hydroxyacyl-CoA dehydrogenase (3-oxohexadecanoyl-CoA), EC 1.1.1.n12, 4.2.1.119
   (S)-3-hydroxypalmitoyl-CoA + NAD => 3-oxopalmitoyl-CoA + H+ + NADH  (peroxisome)
   Genes: FOX2
   Evidence: PMID 12697341
   KEGG R04737; MetaNetX MNXR100548

10. acetyl-CoA C-acyltransferase (myristoyl-CoA), EC 2.3.1.16
   3-oxopalmitoyl-CoA + CoA => acetyl-CoA + myristoyl-CoA  (peroxisome)
   Genes: POT1
   KEGG R03991; MetaNetX MNXR95203

11. 2-enoyl-CoA hydratase (3-hydroxyhexacosanoyl-CoA), EC 1.1.1.n12, 4.2.1.119
   H2O + trans-hexacos-2-enoyl-CoA => (S)-3-hydroxyhexacosanoyl-CoA  (peroxisome)
   Genes: FOX2
   Evidence: PMID 12697341

12. 3-hydroxyacyl-CoA dehydrogenase (3-oxohexacosanoyl-CoA), EC 1.1.1.n12, 4.2.1.119
   (S)-3-hydroxyhexacosanoyl-CoA + NAD => 3-oxohexacosanoyl-CoA + H+ + NADH  (peroxisome)
   Genes: FOX2
   Evidence: PMID 12697341

13. 2-enoyl-CoA hydratase (3-hydroxybutanoyl-CoA), EC 1.1.1.n12, 4.2.1.119
   H2O + but-2-enoyl-CoA => 4 H+ + (R)-3-hydroxybutanoyl-CoA  (peroxisome)
   Genes: FOX2
   Evidence: PMID 12697341
   Note: model.S(608,948) curated (PR #222)

14. 3-hydroxyacyl-CoA dehydrogenase (3-oxobutanoyl-CoA), EC 1.1.1.n12, 4.2.1.119
   NAD + (R)-3-hydroxybutanoyl-CoA => H+ + NADH + acetoacetyl-CoA  (peroxisome)
   Genes: FOX2
   Evidence: PMID 12697341

15. 2-enoyl-CoA hydratase (3-hydroxyhexanoyl-CoA), EC 1.1.1.n12, 4.2.1.119
   H2O + trans-hex-2-enoyl-CoA => (R)-3-hydroxyhexanoyl-CoA  (peroxisome)
   Genes: FOX2
   Evidence: PMID 12697341

16. 3-hydroxyacyl-CoA dehydrogenase (3-oxohexanoyl-CoA), EC 1.1.1.n12, 4.2.1.119
   NAD + (R)-3-hydroxyhexanoyl-CoA => H+ + NADH + 3-oxohexanoyl-CoA  (peroxisome)
   Genes: FOX2
   Evidence: PMID 12697341

17. 2-enoyl-CoA hydratase (3-hydroxyoctanoyl-CoA), EC 1.1.1.n12, 4.2.1.119
   4 H+ + H2O + trans-oct-2-enoyl-CoA => (R)-3-hydroxyoctanoyl-CoA  (peroxisome)
   Genes: FOX2
   Evidence: PMID 12697341
   MetaNetX MNXR118594
   Note: MetaNetX ID curated (PR #220) | model.S(608,950) curated (PR #222)

18. 3-hydroxyacyl-CoA dehydrogenase (3-oxooctanoyl-CoA), EC 1.1.1.n12, 4.2.1.119
   NAD + (R)-3-hydroxyoctanoyl-CoA => H+ + NADH + 3-oxooctanoyl-CoA  (peroxisome)
   Genes: FOX2
   Evidence: PMID 12697341

19. 2-enoyl-CoA hydratase (3-hydroxyicosanoyl-CoA), EC 1.1.1.n12, 4.2.1.119
   H2O + trans-icos-2-enoyl-CoA => (R)-3-hydroxyicosanoyl-CoA  (peroxisome)
   Genes: FOX2
   Evidence: PMID 12697341

20. 3-hydroxyacyl-CoA dehydrogenase (3-oxoicosanoyl-CoA), EC 1.1.1.n12, 4.2.1.119
   NAD + (R)-3-hydroxyicosanoyl-CoA => H+ + NADH + 3-oxoicosanoyl-CoA  (peroxisome)
   Genes: FOX2
   Evidence: PMID 12697341

21. 2-enoyl-CoA hydratase (3-hydroxydocosanoyl-CoA), EC 1.1.1.n12, 4.2.1.119
   H2O + trans-docos-2-enoyl-CoA => (R)-3-hydroxydocosanoyl-CoA  (peroxisome)
   Genes: FOX2
   Evidence: PMID 12697341

22. 3-hydroxyacyl-CoA dehydrogenase (3-oxodocosanoyl-CoA), EC 1.1.1.n12, 4.2.1.119
   NAD + (R)-3-hydroxydocosanoyl-CoA => H+ + NADH + 3-oxodocosanoyl-CoA  (peroxisome)
   Genes: FOX2
   Evidence: PMID 12697341

23. 2-enoyl-CoA hydratase (3-hydroxytetracosanoyl-CoA), EC 1.1.1.n12, 4.2.1.119
   H2O + trans-tetracos-2-enoyl-CoA => (R)-3-hydroxytetracosanoyl-CoA  (peroxisome)
   Genes: FOX2
   Evidence: PMID 12697341
   MetaNetX MNXR118009
   Note: MetaNetX ID curated (PR #220)

24. 3-hydroxyacyl-CoA dehydrogenase (3-oxotetracosanoyl-CoA), EC 1.1.1.n12, 4.2.1.119
   NAD + (R)-3-hydroxytetracosanoyl-CoA => H+ + NADH + 3-oxotetracosanoyl-CoA  (peroxisome)
   Genes: FOX2
   Evidence: PMID 12697341

25. 2-enoyl-CoA hydratase (3-hydroxy-cis-hexadec-9-enoyl-CoA), EC 1.1.1.n12, 4.2.1.119
   H2O + trans-2,cis-9-hexadecadienoyl-CoA => (R)-3-hydroxy-cis-hexadec-9-enoyl-CoA  (peroxisome)
   Genes: FOX2
   Evidence: PMID 12697341

26. 3-hydroxyacyl-CoA dehydrogenase (3-oxo-cis-hexadec-9-enoyl-CoA), EC 1.1.1.n12, 4.2.1.119
   NAD + (R)-3-hydroxy-cis-hexadec-9-enoyl-CoA => H+ + NADH + 3-oxo-cis-hexadec-9-enoyl-CoA  (peroxisome)
   Genes: FOX2
   Evidence: PMID 12697341

27. 2-enoyl-CoA hydratase (3-hydroxy-cis-tetradec-7-enoyl-CoA), EC 1.1.1.n12, 4.2.1.119
   H2O + trans-2,cis-7-tetradecadienoyl-CoA => (R)-3-hydroxy-cis-tetradec-7-enoyl-CoA  (peroxisome)
   Genes: FOX2
   Evidence: PMID 12697341

28. 3-hydroxyacyl-CoA dehydrogenase (3-oxo-cis-tetradec-7-enoyl-CoA), EC 1.1.1.n12, 4.2.1.119
   NAD + (R)-3-hydroxy-cis-tetradec-7-enoyl-CoA => H+ + NADH + 3-oxo-cis-tetradec-7-enoyl-CoA  (peroxisome)
   Genes: FOX2
   Evidence: PMID 12697341

29. 2-enoyl-CoA hydratase (3-hydroxy-cis-dodec-5-enoyl-CoA), EC 1.1.1.n12, 4.2.1.119
   H2O + trans-2,cis-5-dodecadienoyl-CoA => (R)-3-hydroxy-cis-dodec-5-enoyl-CoA  (peroxisome)
   Genes: FOX2
   Evidence: PMID 12697341

30. 3-hydroxyacyl-CoA dehydrogenase (3-oxo-cis-dodec-5-enoyl-CoA), EC 1.1.1.n12, 4.2.1.119
   NAD + (R)-3-hydroxy-cis-dodec-5-enoyl-CoA => H+ + NADH + 3-oxo-cis-dodec-5-enoyl-CoA  (peroxisome)
   Genes: FOX2
   Evidence: PMID 12697341

31. 2-enoyl-CoA hydratase (3-hydroxy-cis-octadec-9-enoyl-CoA), EC 1.1.1.n12, 4.2.1.119
   4 H+ + H2O + trans-2,cis-9-octadecadienoyl-CoA => (R)-3-hydroxy-cis-octadec-9-enoyl-CoA  (peroxisome)
   Genes: FOX2
   Evidence: PMID 12697341
   Note: model.S(608,957) curated (PR #222)

32. 3-hydroxyacyl-CoA dehydrogenase (3-oxo-cis-octadec-9-enoyl-CoA), EC 1.1.1.n12, 4.2.1.119
   NAD + (R)-3-hydroxy-cis-octadec-9-enoyl-CoA => H+ + NADH + 3-oxo-cis-octadec-9-enoyl-CoA  (peroxisome)
   Genes: FOX2
   Evidence: PMID 12697341

33. 2-enoyl-CoA hydratase (3-hydroxy-cis-hexadec-7-enoyl-CoA), EC 1.1.1.n12, 4.2.1.119
   H2O + trans-2,cis-7-hexadecadienoyl-CoA => (R)-3-hydroxy-cis-hexadec-7-enoyl-CoA  (peroxisome)
   Genes: FOX2
   Evidence: PMID 12697341

34. 3-hydroxyacyl-CoA dehydrogenase (3-oxo-cis-hexadec-7-enoyl-CoA), EC 1.1.1.n12, 4.2.1.119
   NAD + (R)-3-hydroxy-cis-hexadec-7-enoyl-CoA => H+ + NADH + 3-oxo-cis-hexadec-7-enoyl-CoA  (peroxisome)
   Genes: FOX2
   Evidence: PMID 12697341

35. 2-enoyl-CoA hydratase (3-hydroxy-cis-tetradec-5-enoyl-CoA), EC 1.1.1.n12, 4.2.1.119
   H2O + trans-2,cis-5-tetradecadienoyl-CoA => (R)-3-hydroxy-cis-tetradec-5-enoyl-CoA  (peroxisome)
   Genes: FOX2
   Evidence: PMID 12697341

36. 3-hydroxyacyl-CoA dehydrogenase (3-oxo-cis-tetradec-5-enoyl-CoA), EC 1.1.1.n12, 4.2.1.119
   NAD + (R)-3-hydroxy-cis-tetradec-5-enoyl-CoA => H+ + NADH + 3-oxo-cis-tetradec-5-enoyl-CoA  (peroxisome)
   Genes: FOX2
   Evidence: PMID 12697341

37. delta3,delta2-enoyl-CoA isomerase (cis-dec-3-enoyl-CoA), EC 5.3.3.8
   cis-dec-3-enoyl-CoA => 4 H+ + trans-dec-2-enoyl-CoA  (peroxisome)
   Genes: ECI1
   Evidence: PMID 12697341
   Note: model.S(608,989) curated (PR #222)

38. 2-enoyl-CoA hydratase (3-hydroxydecanoyl-CoA), EC 1.1.1.n12, 4.2.1.119
   H2O + trans-dec-2-enoyl-CoA => (R)-3-hydroxydecanoyl-CoA  (peroxisome)
   Genes: FOX2
   Evidence: PMID 12697341
   KEGG R04744; MetaNetX MNXR97889

39. 3-hydroxyacyl-CoA dehydrogenase (3-oxodecanoyl-CoA), EC 1.1.1.n12, 4.2.1.119
   (R)-3-hydroxydecanoyl-CoA + NAD => 3-oxodecanoyl-CoA + H+ + NADH  (peroxisome)
   Genes: FOX2
   Evidence: PMID 12697341
   KEGG R04743; MetaNetX MNXR100545

40. delta3,delta2-enoyl-CoA isomerase (trans-2,cis-5-dodecadienoyl-CoA), EC 5.3.3.8
   trans-2,cis-5-dodecadienoyl-CoA => trans-3,cis-5-dodecadienoyl-CoA  (peroxisome)
   Genes: ECI1
   Evidence: PMID 12697341

41. delta3,delta2-enoyl-CoA isomerase (trans-dodec-3-enoyl-CoA), EC 5.3.3.8
   trans-dodec-3-enoyl-CoA => 4 H+ + trans-dodec-2-enoyl-CoA  (peroxisome)
   Genes: ECI1
   Evidence: PMID 12697341
   Note: model.S(608,991) curated (PR #222)

42. 2-enoyl-CoA hydratase (3-hydroxydodecanoyl-CoA), EC 1.1.1.n12, 4.2.1.119
   H2O + trans-dodec-2-enoyl-CoA => (R)-3-hydroxylauroyl-CoA  (peroxisome)
   Genes: FOX2
   Evidence: PMID 12697341
   KEGG R04170; MetaNetX MNXR97890

43. 3-hydroxyacyl-CoA dehydrogenase (3-oxododecanoyl-CoA), EC 1.1.1.n12, 4.2.1.119
   (R)-3-hydroxylauroyl-CoA + NAD => 3-oxolauroyl-CoA + H+ + NADH  (peroxisome)
   Genes: FOX2
   Evidence: PMID 12697341
   KEGG R04741; MetaNetX MNXR100546

44. delta3,delta2-enoyl-CoA isomerase (cis-dodec-3-enoyl-CoA), EC 5.3.3.8
   cis-dodec-3-enoyl-CoA => 4 H+ + trans-dodec-2-enoyl-CoA  (peroxisome)
   Genes: ECI1
   Evidence: PMID 12697341
   Note: model.S(608,992) curated (PR #222)

45. delta3,delta2-enoyl-CoA isomerase (trans-2,cis-5-tetradecadienoyl-CoA), EC 5.3.3.8
   trans-2,cis-5-tetradecadienoyl-CoA => trans-3,cis-5-tetradecadienoyl-CoA  (peroxisome)
   Genes: ECI1
   Evidence: PMID 12697341

46. delta3,delta2-enoyl-CoA isomerase (trans-tetradec-3-enoyl-CoA), EC 5.3.3.8
   trans-tetradec-3-enoyl-CoA => 4 H+ + trans-tetradec-2-enoyl-CoA  (peroxisome)
   Genes: ECI1
   Evidence: PMID 12697341
   Note: model.S(608,994) curated (PR #222)

47. 2-enoyl-CoA hydratase (3-hydroxytetradecanoyl-CoA), EC 1.1.1.n12, 4.2.1.119
   H2O + trans-tetradec-2-enoyl-CoA => (S)-3-hydroxytetradecanoyl-CoA  (peroxisome)
   Genes: FOX2
   Evidence: PMID 12697341
   KEGG R04740; MetaNetX MNXR97891

48. 3-hydroxyacyl-CoA dehydrogenase (3-oxotetradecanoyl-CoA), EC 1.1.1.n12, 4.2.1.119
   (S)-3-hydroxytetradecanoyl-CoA + NAD => 3-oxotetradecanoyl-CoA + H+ + NADH  (peroxisome)
   Genes: FOX2
   KEGG R04739; MetaNetX MNXR100547

Subsystem: Fatty acid degradation